AAA044N04_SEED_model (joshamilton/Hamilton_acI_2017): Ubiquinone and other terpenoid-quinone biosynthesis
Organism: an organism or community that the file does not name
5 reactions and 5 genes.
The model file names no subsystems; reactions are grouped by the subsystem or pathway that their identifiers have in BiGG, VMH, KEGG or MetaCyc, so a group may be only a fragment of its pathway.

- Chorismate <-> Isochorismate in the cytosol_0. Chorismate hydroxymutase (EC 5.4.99.6), encoded by AAA044N04_CDS_2271 or AAA044N04_CDS_2271.
- Isochorismate + H+ + 2-Oxoglutarate -> 2-Succinyl-5-enolpyruvyl-6-hydroxy-3-cyclohexene-1-carboxylate + CO2 in the cytosol_0. 2-succinyl-5-enolpyruvyl-6-hydroxy-3-cyclohexene-1-carboxylate (EC 2.2.1.9), encoded by AAA044N04_CDS_2270.
- SHCHC -> Succinylbenzoate + H2O in the cytosol_0. O-succinylbenzoate-CoA synthase (EC 4.2.1.-), encoded by AAA044N04_CDS_2269.
- Succinylbenzoate + H+ + ATP + CoA -> AMP + Succinylbenzoyl-CoA + PPi in the cytosol_0. O-Succinylbenzoate:CoA ligase (AMP-forming) (EC 6.2.1.26), encoded by AAA044N04_CDS_2267.
- H+ + Succinylbenzoyl-CoA -> H2O + 1,4-Dihydroxy-2-naphthoyl-CoA in the cytosol_0. rxn05024 (EC 4.1.3.36), encoded by AAA044N04_CDS_2268.